SRR9205809.asm1 (Gibbons-Lab/2021_microbiome_course_data): Cofactor and Prosthetic Group Biosynthesis
Organism: an organism or community that the file does not name
91 reactions and 77 genes.
The model file names no subsystems; reactions are grouped by the subsystem or pathway that their identifiers have in BiGG, VMH, KEGG or MetaCyc, so a group may be only a fragment of its pathway.

reaction | equation | compartment | EC | gene rule | PMID
ADCL: 4-aminobenzoate synthase | 4-amino-4-deoxychorismate → 4-Aminobenzoate + H+ + Pyruvate | cytosol | 4.1.3.38 | k141_41_31 or k141_46_52 | -
DHPS2: Dihydropteroate synthase | 4-Aminobenzoate + 6-hydroxymethyl-dihydropterin pyrophosphate → Dihydropteroate + Diphosphate | cytosol | 2.5.1.15 | k141_27_204 | -
DHFS: Dihydrofolate synthase | ATP + Dihydropteroate + L-Glutamate → ADP + 7,8-Dihydrofolate + H+ + Phosphate | cytosol | 6.3.2.12, 6.3.2.17 | k141_35_47 | -
DHFR: Dihydrofolate reductase | 7,8-Dihydrofolate + H+ + NADPH ⇌ NADP+ + 5,6,7,8-Tetrahydrofolate | cytosol | 1.5.1.3 | k141_27_204 or k141_49_92 or k141_49_93 or k141_52_57 | -
DXPS: 1-deoxy-D-xylulose 5-phosphate synthase | Glyceraldehyde 3-phosphate + H+ + Pyruvate → CO2 + 1-deoxy-D-xylulose 5-phosphate | cytosol | 2.2.1.7 | k141_48_456 | -
DXPRIi: 1-deoxy-D-xylulose reductoisomerase | 1-deoxy-D-xylulose 5-phosphate + H+ + NADPH → 2-C-methyl-D-erythritol 4-phosphate + NADP+ | cytosol | 1.1.1.267 | k141_27_190 | -
MEPCT: 2-C-methyl-D-erythritol 4-phosphate cytidylyltransferase | 2-C-methyl-D-erythritol 4-phosphate + CTP + H+ → 4-(cytidine 5'-diphospho)-2-C-methyl-D-erythritol + Diphosphate | cytosol | 2.7.7.60 | k141_66_64 | -
CDPMEK: 4-(cytidine 5'-diphospho)-2-C-methyl-D-erythritol kinase | 4-(cytidine 5'-diphospho)-2-C-methyl-D-erythritol + ATP → 2-phospho-4-(cytidine 5'-diphospho)-2-C-methyl-D-erythritol + ADP + H+ | cytosol | 2.7.1.148 | k141_66_81 | -
MECDPS: 2-C-methyl-D-erythritol 2,4-cyclodiphosphate synthase | 2-phospho-4-(cytidine 5'-diphospho)-2-C-methyl-D-erythritol → 2-C-methyl-D-erythritol 2,4-cyclodiphosphate + CMP | cytosol | 4.6.1.12 | k141_36_19 | -
MECDPDH2: 2C-methyl-D-erythritol 2,4 cyclodiphosphate dehydratase | 2-C-methyl-D-erythritol 2,4-cyclodiphosphate + NADH → 1-hydroxy-2-methyl-2-(E)-butenyl 4-diphosphate + H2O + NAD+ | cytosol | - | k141_48_489 | -
DMPPS: 1-hydroxy-2-methyl-2-(E)-butenyl 4-diphosphate reductase (dmpp) | 1-hydroxy-2-methyl-2-(E)-butenyl 4-diphosphate + H+ + NADH → Dimethylallyl diphosphate + H2O + NAD+ | cytosol | 1.17.1.2 | k141_35_42 or k141_48_269 | -
DMATT: Dimethylallyltranstransferase | Dimethylallyl diphosphate + Isopentenyl diphosphate → Geranyl diphosphate + Diphosphate | cytosol | 2.5.1.1 | k141_48_498 or k141_65_159 | -
GRTT: Geranyltranstransferase | Geranyl diphosphate + Isopentenyl diphosphate → Farnesyl diphosphate + Diphosphate | cytosol | 2.5.1.10 | k141_18_15 or k141_48_498 or k141_65_159 | -
OCTDPS: Octaprenyl pyrophosphate synthase | Farnesyl diphosphate + 5 Isopentenyl diphosphate → All-trans-Octaprenyl diphosphate + 5 Diphosphate | cytosol | 2.5.1.90 | k141_65_159 | -
DHNAOT4: 1,4-dihydroxy-2-naphthoate octaprenyltransferase | 1,4-Dihydroxy-2-naphthoate + H+ + All-trans-Octaprenyl diphosphate → 2-Demethylmenaquinol 8 + CO2 + Diphosphate | cytosol | 2.5.1.74 | k141_30_155 and k141_65_169 | -
AMMQLT8: S-adenosylmethione:2-demthylmenaquinole methyltransferase (menaquinone 8) | 2-Demethylmenaquinol 8 + S-Adenosyl-L-methionine → S-Adenosyl-L-homocysteine + H+ + Menaquinol 8 | cytosol | 2.1.1.163 | k141_65_266 | -
HBZOPT: Hydroxybenzoate octaprenyltransferase | 4-Hydroxybenzoate + All-trans-Octaprenyl diphosphate → 3-Octaprenyl-4-hydroxybenzoate + Diphosphate | cytosol | 2.5.1.39 | k141_30_155 | -
OPHBDC: Octaprenyl-hydroxybenzoate decarboxylase | 3-Octaprenyl-4-hydroxybenzoate + H+ → 2-Octaprenylphenol + CO2 | cytosol | 4.1.1.98 | k141_65_169 or k141_66_23 | -
OPHHX: 2-Octaprenylphenol hydroxylase | 2-Octaprenylphenol + 0.5 O2 → 2-Octaprenyl-6-hydroxyphenol | cytosol | - | - | -
UDCPDPS: Undecaprenyl diphosphate synthase | Farnesyl diphosphate + 8 Isopentenyl diphosphate + H+ → 8 Diphosphate + Undecaprenyl diphosphate | cytosol | 2.5.1.31 | k141_18_15 or (k141_18_15 and k141_65_159) | -
IPDPS: 1-hydroxy-2-methyl-2-(E)-butenyl 4-diphosphate reductase (ipdp) | 1-hydroxy-2-methyl-2-(E)-butenyl 4-diphosphate + H+ + NADH → H2O + Isopentenyl diphosphate + NAD+ | cytosol | 1.17.1.2 | k141_35_42 or k141_48_269 | -
PDX5PS: Pyridoxine 5'-phosphate synthase | 1-deoxy-D-xylulose 5-phosphate + NAD+ + O-Phospho-4-hydroxy-L-threonine → CO2 + 2 H2O + H+ + NADH + Pyridoxine 5'-phosphate + Phosphate | cytosol | - | k141_18_17 or k141_48_282 | -
PDX5PO2: Pyridoxine 5'-phosphate oxidase (anaerboic | NAD+ + Pyridoxine 5'-phosphate → H+ + NADH + Pyridoxal 5'-phosphate | cytosol | - | - | -
ALATA_D2: D-alanine transaminase | D-Alanine + Pyridoxal 5'-phosphate → Pyridoxamine 5'-phosphate + Pyruvate | cytosol | - | k141_52_58 | -
ALATA_L2: Alanine transaminase | L-Alanine + Pyridoxal 5'-phosphate → Pyridoxamine 5'-phosphate + Pyruvate | cytosol | - | k141_52_58 | -
THZPSN: Thiazole phosphate synthesis | ATP + L-Cysteine + 1-deoxy-D-xylulose 5-phosphate + L-Tyrosine → 4-Hydroxy-benzyl alcohol + 4-Methyl-5-(2-phosphoethyl)-thiazole + L-Alanine + AMP + CO2 + H2O + H+ + Diphosphate | cytosol | - | - | -
TMPPP: Thiamine-phosphate diphosphorylase | 2-Methyl-4-amino-5-hydroxymethylpyrimidine diphosphate + 4-Methyl-5-(2-phosphoethyl)-thiazole + H+ → Diphosphate + Thiamin monophosphate | cytosol | 2.5.1.3 | - | -
TMPK: Thiamine-phosphate kinase | ATP + Thiamin monophosphate → ADP + Thiamine diphosphate | cytosol | 2.7.4.16 | k141_48_262 or k141_5_41 or k141_8_55 | -
TDP: Thiamin pyrophosphatase | H2O + Thiamine diphosphate → H+ + Phosphate + Thiamin monophosphate | cytosol | 3.6.1.-, 3.6.1.15 | k141_46_37 | -
AMMQT8_2: S-adenosylmethione:2-demethylmenaquinone methyltransferase | 2-Demethylmenaquinone 8 + S-Adenosyl-L-methionine → S-Adenosyl-L-homocysteine + H+ + Menaquinone 8 | cytosol | - | k141_65_266 | -
ASPO4: L-aspartate oxidase | L-Aspartate + Menaquinone 8 → H+ + Iminoaspartate + Menaquinol 8 | cytosol | - | k141_48_239 | -
QULNS: Quinolinate synthase | Dihydroxyacetone phosphate + Iminoaspartate → 2 H2O + Phosphate + Quinolinate | cytosol | 2.5.1.72 | k141_46_49 | -
NNDPR: Nicotinate-nucleotide diphosphorylase (carboxylating) | 2 H+ + 5-Phospho-alpha-D-ribose 1-diphosphate + Quinolinate → CO2 + Nicotinate D-ribonucleotide + Diphosphate | cytosol | 2.4.2.19 | k141_14_9 | -
ASP1DC: Aspartate 1-decarboxylase | L-Aspartate + H+ → Beta-Alanine + CO2 | cytosol | 4.1.1.11, 4.1.1.15 | k141_27_114 or k141_66_56 | -
PANTS: Pantothenate synthase | Beta-Alanine + ATP + (R)-Pantoate → AMP + H+ + (R)-Pantothenate + Diphosphate | cytosol | 6.3.2.1 | k141_66_57 | -
PNTK: Pantothenate kinase | ATP + (R)-Pantothenate → D-4'-Phosphopantothenate + ADP + H+ | cytosol | 2.7.1.33 | k141_66_10 | -
PPNCL2: Phosphopantothenate-cysteine ligase | D-4'-Phosphopantothenate + CTP + L-Cysteine → N-((R)-4-Phosphopantothenoyl)-L-cysteine + CMP + H+ + Diphosphate | cytosol | 6.3.2.5 | k141_48_221 | -
PPCDC: Phosphopantothenoylcysteine decarboxylase | N-((R)-4-Phosphopantothenoyl)-L-cysteine + H+ → CO2 + Pantetheine 4'-phosphate | cytosol | 4.1.1.36 | k141_48_221 | -
PTPATi: Pantetheine-phosphate adenylyltransferase | ATP + H+ + Pantetheine 4'-phosphate → Dephospho-CoA + Diphosphate | cytosol | 2.7.7.3 | k141_48_40 | -
DPCOAK: Dephospho-CoA kinase | ATP + Dephospho-CoA → ADP + CoA + H+ | cytosol | 2.7.1.24 | k141_27_205 | -
ASPO3: L-aspartate oxidase | L-Aspartate + Ubiquinone-8 → H+ + Iminoaspartate + Ubiquinol-8 | cytosol | - | k141_48_239 | -
ASPO5: L-aspartate oxidase | L-Aspartate + Fumarate → H+ + Iminoaspartate + Succinate | cytosol | 1.5.99 | k141_48_239 | -
ASPO6: L-aspartate oxidase | L-Aspartate + O2 → Hydrogen peroxide + H+ + Iminoaspartate | cytosol | 1.4.3.16 | k141_48_239 | -
CHRPL: Chorismate pyruvate lyase | Chorismate → 4-Hydroxybenzoate + Pyruvate | cytosol | 4.1.3.40 | - | -
DB4PS: 3,4-Dihydroxy-2-butanone-4-phosphate synthase | D-Ribulose 5-phosphate → 3,4-dihydroxy-2-butanone 4-phosphate + Formate | cytosol | 4.1.99.12 | k141_30_81 | -
RBFSa: Riboflavin synthase | 4-(1-D-Ribitylamino)-5-aminouracil + 3,4-dihydroxy-2-butanone 4-phosphate → 6,7-Dimethyl-8-(1-D-ribityl)lumazine + 2 H2O + Phosphate | cytosol | 2.5.1.78, 2.5.1.9 | k141_48_307 or k141_66_96 or (k141_48_307 and k141_66_96) | -
RBFSb: Riboflavin synthase | 2 6,7-Dimethyl-8-(1-D-ribityl)lumazine → 4-(1-D-Ribitylamino)-5-aminouracil + Riboflavin C17H20N4O6 | cytosol | 2.5.1.9 | k141_48_307 or k141_66_96 or (k141_48_307 and k141_66_96) | -
RBFK: Riboflavin kinase | ATP + Riboflavin C17H20N4O6 → ADP + FMN C17H19N4O9P + H+ | cytosol | 2.7.1.26 | k141_30_198 or k141_66_53 | -
FMNAT: FMN adenylyltransferase | ATP + FMN C17H19N4O9P + H+ → FAD + Diphosphate | cytosol | 2.7.7.2 | k141_30_198 or k141_66_53 | -
FMNRx: FMN reductase | FMN C17H19N4O9P + H+ + NADH → Reduced FMN + NAD+ | cytosol | 1.5.1.-, 1.5.1.36, 1.5.1.39, 1.5.1.41, 1.5.1.42 | k141_65_271 | -
FMNRx2: FMN reductase | FMN C17H19N4O9P + H+ + NADPH → Reduced FMN + NADP+ | cytosol | 1.5.1.-, 1.5.1.38, 1.5.1.39 | k141_30_114 or k141_65_271 | -
E4PD: Erythrose 4-phosphate dehydrogenase | D-Erythrose 4-phosphate + H2O + NAD+ ⇌ 4-Phospho-D-erythronate + 2 H+ + NADH | cytosol | 1.2.1.72 | k141_48_120 | -
PERD: Erythronate 4-phosphate (4per) dehydrogenase | 4-Phospho-D-erythronate + NAD+ ⇌ H+ + NADH + 2-Oxo-3-hydroxy-4-phosphobutanoate | cytosol | 1.1.1.290 | k141_30_109 or k141_49_44 | -
OHPBAT: O-Phospho-4-hydroxy-L-threonine:2-oxoglutarate aminotransferase | L-Glutamate + 2-Oxo-3-hydroxy-4-phosphobutanoate ⇌ 2-Oxoglutarate + O-Phospho-4-hydroxy-L-threonine | cytosol | 2.6.1.52 | k141_30_66 | -
SEPHCHCS: 2-succinyl-5-enolpyruvyl-6-hydroxy-3-cyclohexene-1-carboxylate synthase | 2-Oxoglutarate + H+ + Isochorismate → 2-succinyl-5-enolpyruvyl-6-hydroxy-3-cyclohexene-1-carboxylate + CO2 | cytosol | 2.2.1.9 | - | -
SHCHCS3: 2-succinyl-6-hydroxy-2,4-cyclohexadiene 1-carboxylate synthase | 2-succinyl-5-enolpyruvyl-6-hydroxy-3-cyclohexene-1-carboxylate → 2-Succinyl-6-hydroxy-2,4-cyclohexadiene-1-carboxylate + Pyruvate | cytosol | 4.2.99.20 | k141_18_6 | -
SUCBZS: O-succinylbenzoate-CoA synthase | 2-Succinyl-6-hydroxy-2,4-cyclohexadiene-1-carboxylate → H2O + O-Succinylbenzoate | cytosol | 4.2.1.113 | - | -
SUCBZL: O-succinylbenzoate-CoA ligase | ATP + CoA + O-Succinylbenzoate → AMP + Diphosphate + O-Succinylbenzoyl-CoA | cytosol | 6.2.1.26 | k141_30_153 | -
NPHS: Naphthoate synthase | O-Succinylbenzoyl-CoA → CoA + 1,4-Dihydroxy-2-naphthoate | cytosol | 4.1.3.36 | - | -
4HTHRS: 4-Hydroxy-L-threonine synthase | H2O + O-Phospho-4-hydroxy-L-threonine → 4-Hydroxy-L-threonine + Phosphate | cytosol | 4.2.3.1 | k141_24_29 | -
GDPDPK: GDP diphosphokinase | ATP + GDP → AMP + H+ + Guanosine 3',5'-bis(diphosphate) | cytosol | 2.7.6.5 | k141_30_30 or k141_65_213 | -
PPGPPDP: Guanosine-3',5'-bis(diphosphate) 3'-diphosphatase | H2O + Guanosine 3',5'-bis(diphosphate) → GDP + Diphosphate | cytosol | 3.1.7.2 | k141_30_163 or k141_30_30 | -
GTHOr: Glutathione oxidoreductase | Oxidized glutathione + H+ + NADPH ⇌ 2 Reduced glutathione + NADP+ | cytosol | 1.8.1.7 | k141_19_1 | -
GTHRDHpp: Glutathione hydralase (periplasmic) | Reduced glutathione + H2O → Cys Gly + L-Glutamate | periplasm | 3.4.19.13 | - | -
GTPCI: GTP cyclohydrolase I | GTP + H2O → 2-Amino-4-hydroxy-6-(erythro-1,2,3-trihydroxypropyl)dihydropteridine triphosphate + Formate + H+ | cytosol | 3.5.4.16 | k141_46_38 | -
DNTPPA: Dihydroneopterin triphosphate pyrophosphatase | 2-Amino-4-hydroxy-6-(erythro-1,2,3-trihydroxypropyl)dihydropteridine triphosphate + H2O → Dihydroneopterin monophosphate + H+ + Diphosphate | cytosol | 3.6.1.67 | k141_35_93 or k141_49_12 or k141_8_20 | -
DNMPPA: Dihydroneopterin monophosphate dephosphorylase | Dihydroneopterin monophosphate + H2O → Dihydroneopterin + Phosphate | cytosol | 3.6.1.- | k141_35_93 or k141_49_12 or k141_5_4 or k141_8_20 | -
DHNPA2r: Dihydroneopterin aldolase reversible | Dihydroneopterin ⇌ 6-hydroxymethyl dihydropterin + Glycolaldehyde | cytosol | 4.1.2.25 | k141_22_1 | -
HPPK2: 6-hydroxymethyl-dihydropterin pyrophosphokinase | 6-hydroxymethyl dihydropterin + ATP → 6-hydroxymethyl-dihydropterin pyrophosphate + AMP + H+ | cytosol | 2.7.6.3 | k141_46_110 | -
GTPCII2: GTP cyclohydrolase II (25drapp) | GTP + 3 H2O → 2,5-Diamino-6-(ribosylamino)-4-(3H)-pyrimidinone 5'-phosphate + Formate + 2 H+ + Diphosphate | cytosol | 3.5.4.25 | k141_30_81 | -
DHPPDA2: Diaminohydroxyphosphoribosylaminopryrimidine deaminase (25drapp) | 2,5-Diamino-6-(ribosylamino)-4-(3H)-pyrimidinone 5'-phosphate + H2O + H+ → 5-Amino-6-(5'-phosphoribosylamino)uracil + Ammonium | cytosol | 3.5.4.26 | - | -
APRAUR: 5-amino-6-(5-phosphoribosylamino)uracil reductase | 5-Amino-6-(5'-phosphoribosylamino)uracil + H+ + NADPH → 5-Amino-6-(5'-phosphoribitylamino)uracil + NADP+ | cytosol | 1.1.1.193 | k141_58_35 | -
PMDPHT: Pyrimidine phosphatase | 5-Amino-6-(5'-phosphoribitylamino)uracil + H2O → 4-(1-D-Ribitylamino)-5-aminouracil + Phosphate | cytosol | 3.1.3.-, 3.1.3.104 | k141_48_307 and k141_66_96 | -
GTPDPK: GTP diphosphokinase | ATP + GTP → AMP + Guanosine 3'-diphosphate 5'-triphosphate + H+ | cytosol | 2.7.6.5 | k141_30_30 or k141_65_213 | -
GDPTPDP: Guanosine 3'-diphosphate 5'-triphosphate 3'-diphosphatase | Guanosine 3'-diphosphate 5'-triphosphate + H2O → GTP + Diphosphate | cytosol | 3.1.7.2 | k141_30_163 or k141_30_30 | -
ICHORS: Isochorismate synthase | Chorismate ⇌ Isochorismate | cytosol | 5.4.4.2 | - | -
LTHRK: L threonine kinase | ATP + L-Threonine → ADP + H+ + L-Threonine O-3-phosphate | cytosol | 2.7.1.177 | k141_30_8 | -
MOHMT: 3-methyl-2-oxobutanoate hydroxymethyltransferase | 3-Methyl-2-oxobutanoate + H2O + 5,10-Methylenetetrahydrofolate → 2-Dehydropantoate + 5,6,7,8-Tetrahydrofolate | cytosol | 2.1.2.11 | k141_5_17 | -
DPR: 2-dehydropantoate 2-reductase | 2-Dehydropantoate + H+ + NADPH → NADP+ + (R)-Pantoate | cytosol | 1.1.1.169 | k141_24_34 | -
NADDP: NAD diphosphatase | H2O + NAD+ → AMP + 2 H+ + NMN | cytosol | 3.6.1.22, 3.6.1.9 | k141_27_160 or k141_37_3 | -
NMNAT: Nicotinamide-nucleotide adenylyltransferase | ATP + H+ + NMN → NAD+ + Diphosphate | cytosol | 2.7.7.1, 2.7.7.18 | k141_30_63 | -
NMNDA: Nicotinamide-nucleotide amidase | H2O + NMN → Ammonium + Nicotinate D-ribonucleotide | cytosol | 3.5.1.42 | k141_49_42 | -
NADK: NAD kinase | ATP + NAD+ → ADP + H+ + NADP+ | cytosol | 2.7.1.23 | k141_18_16 | -
NADN: NAD nucleosidase | H2O + NAD+ → ADPribose + H+ + Nicotinamide | cytosol | 3.2.2.5, 3.2.2.6, 3.5.1.- | - | -
NADS1: NAD synthase (nh3) | ATP + Deamino-NAD+ + Ammonium → AMP + H+ + NAD+ + Diphosphate | cytosol | 6.3.1.5, 6.3.5.1 | k141_17_33 or k141_8_44 | -
RNMK: Ribosylnicotinamide kinase | ATP + N Ribosylnicotinamide → ADP + H+ + NMN | cytosol | 2.7.1.22 | - | -
AMPMS2: 4-amino-2-methyl-5-phosphomethylpyrimidine synthetase | 5-amino-1-(5-phospho-D-ribosyl)imidazole + H2O + NAD+ → 4-Amino-2-methyl-5-phosphomethylpyrimidine + 2 Formate + 3 H+ + NADH | cytosol | - | - | -
PMPK: Phosphomethylpyrimidine kinase | 4-Amino-2-methyl-5-phosphomethylpyrimidine + ATP → 2-Methyl-4-amino-5-hydroxymethylpyrimidine diphosphate + ADP | cytosol | 2.7.4.7 | - | -
GLUTRR: Glutamyl-tRNA reductase | L-Glutamyl-tRNA(Glu) + H+ + NADPH → L-Glutamate 1-semialdehyde + NADP+ + TRNA (Glu) | cytosol | 1.2.1.70 | - | -
GSEALD | L-Glutamate 1-semialdehyde + H2O + NADP+ → L-Glutamate + 2 H+ + NADPH | cytosol | - | - | -
GLUTRS: Glutamyl-tRNA synthetase | ATP + L-Glutamate + TRNA (Glu) → AMP + L-Glutamyl-tRNA(Glu) + Diphosphate | cytosol | 6.1.1.17, 6.1.1.24 | k141_5_14 or k141_62_57 | -

Genes: k141_24_29, k141_41_31, k141_46_52, k141_52_58, k141_65_266, k141_58_35, k141_27_114, k141_66_56, k141_48_239, k141_66_81, k141_30_81, k141_27_204, k141_49_92, k141_49_93, k141_52_57, k141_35_47, k141_30_155, k141_65_169, k141_22_1, k141_48_498, k141_65_159, k141_35_42, k141_48_269, k141_35_93, k141_49_12, k141_5_4, k141_8_20, k141_27_205, k141_24_34, k141_27_190, k141_48_456, k141_48_120, k141_30_198, k141_66_53, k141_65_271, k141_30_114, k141_30_30, k141_65_213, k141_30_163, k141_5_14, k141_62_57, k141_18_15, k141_19_1, k141_46_38, k141_46_110, k141_30_8, k141_48_489, k141_36_19, k141_66_64, k141_5_17, k141_27_160, k141_37_3, k141_18_16, k141_17_33, k141_8_44, k141_30_63, k141_49_42, k141_14_9, k141_30_66, k141_66_23, k141_66_57, k141_18_17, k141_48_282, k141_30_109, k141_49_44, k141_48_307, k141_66_96, k141_66_10, k141_48_221, k141_48_40, k141_46_49, k141_18_6, k141_30_153, k141_46_37, k141_48_262, k141_5_41, k141_8_55